AGORA 1.03 Clostridium cadaveris AGR2141: Pyrimidine catabolism
Organism: Clostridium cadaveris AGR2141
14 reactions and 10 genes.

1. DCMP Deaminase, EC 3.5.4.12
   dCMP + Water + proton <=> dUMP + Ammonium  (cytosol)
   Genes: g.208696.CDS.1488

2. 5-Nucleotidase (dUMP), EC 3.1.3.5, 3.1.3.89
   dUMP + Water => Deoxyuridine + hydrogenphosphate  (cytosol)
   Genes: (g.208696.CDS.2791 or g.208696.CDS.327) or g.208696.CDS.1169

3. dCTP aminohydrolase (dUMP-forming)
   dCTP + 2 Water => dUMP + Ammonium + Diphosphate  (cytosol)
   Genes: g.208696.CDS.1909

4. Dihydropyrimidinase (5, 6-Dihydrouracil), EC 3.5.2.2
   5,6-dihydrouracil + Water => N-carbamoyl-beta-alaninate + proton  (cytosol)
   Genes: g.208696.CDS.1091

5. Dihydropyrimidinase (Dihydrothymine), EC 3.5.2.2
   5,6-dihydrothymine + Water => 3-Ureidoisobutyrate + proton  (cytosol)
   Genes: g.208696.CDS.1091

6. DUTP Diphosphatase, EC 3.6.1.-, 3.6.1.23, 3.6.1.9
   dUTP + Water => dUMP + proton + Diphosphate  (cytosol)
   Genes: g.208696.CDS.1207 or g.208696.CDS.3244

7. 5-Nucleotidase (UMP), EC 3.1.3.5
   Water + UMP => hydrogenphosphate + Uridine  (cytosol)
   Genes: g.208696.CDS.327 or g.208696.CDS.2791

8. Pyrimidine-Nucleoside Phosphorylase (Uracil), EC 2.4.2.2, 2.4.2.3
   hydrogenphosphate + Uridine <=> alpha-D-Ribose 1-phosphate + uracil  (cytosol)
   Genes: g.208696.CDS.1788

9. pyrimidine nucleoside phosphorylase cytosine
   cytosine + alpha-D-Ribose 1-phosphate <=> Cytidine + hydrogenphosphate  (cytosol)
   Genes: g.208696.CDS.1788

10. Cytidine Deaminase, EC 3.5.4.5
   Cytidine + Water + proton => Ammonium + Uridine  (cytosol)
   Genes: g.208696.CDS.1909 or g.208696.CDS.1321

11. 5-Nucleotidase (dCMP), EC 3.1.3.5, 3.1.3.89
   dCMP + Water => Deoxycytidine + hydrogenphosphate  (cytosol)
   Genes: g.208696.CDS.2791 or g.208696.CDS.327

12. Deoxycytidine Deaminase, EC 3.5.4.5
   Deoxycytidine + Water + proton => Deoxyuridine + Ammonium  (cytosol)
   Genes: g.208696.CDS.1909 or g.208696.CDS.1321

13. 5-Nucleotidase (CMP), EC 3.1.3.5, 3.1.3.91
   CMP + Water => Cytidine + hydrogenphosphate  (cytosol)
   Genes: g.208696.CDS.2791 or g.208696.CDS.327

14. 5-Nucleotidase (dTMP), EC 3.1.3.35, 3.1.3.5, 3.1.3.89
   dTMP + Water => hydrogenphosphate + Thymidine  (cytosol)
   Genes: g.208696.CDS.2791 or g.208696.CDS.327